L_lactis_NZ9000 (DriesClose/Validation-PaRMMoSaHN): alpha-tomatine degradation
Organism: an organism or community that the file does not name
15 reactions and 7 genes.

- H2O + CELB -> 2 beta-D-Glucose in the cytosol. cellobiose glucohydrolase (EC 3.2.1.21), encoded by KDHFCO_01005 or KDHFCO_02295 or KDHFCO_03965 or KDHFCO_05495 or KDHFCO_07585 or KDHFCO_07590 or KDHFCO_09030.
- H2O + CELB -> 2 D-Glucose in the cytosol. cellobiose glucohydrolase (EC 3.2.1.21), encoded by KDHFCO_01005 or KDHFCO_02295 or KDHFCO_03965 or KDHFCO_05495 or KDHFCO_07585 or KDHFCO_07590 or KDHFCO_09030.
- H2O + alpha-Methyl-D-glucoside <-> D-Glucose + Methanol in the cytosol. beta-glucosidase (methyl-alpha-D-glucoside) (EC 3.2.1.21), encoded by KDHFCO_01005 or KDHFCO_02295 or KDHFCO_03965 or KDHFCO_05495 or KDHFCO_07585 or KDHFCO_07590 or KDHFCO_09030.
- H2O + beta-Methylglucoside <-> D-Glucose + Methanol in the cytosol. beta-glucosidase (EC 3.2.1.21), encoded by KDHFCO_01005 or KDHFCO_02295 or KDHFCO_03965 or KDHFCO_05495 or KDHFCO_07585 or KDHFCO_07590 or KDHFCO_09030.
- H2O + beta-D-Glucosyl-2-coumarinate -> D-Glucose + 2-Coumarinate in the cytosol. beta-D-Glucosyl-2-coumarinate glucohydrolase (EC 3.2.1.21), encoded by KDHFCO_01005 or KDHFCO_02295 or KDHFCO_03965 or KDHFCO_05495 or KDHFCO_07585 or KDHFCO_07590 or KDHFCO_09030.
- H2O + D-Glucoside -> D-Glucose + ROH in the cytosol. D-Glucoside glucohydrolase (EC 3.2.1.21), encoded by KDHFCO_01005 or KDHFCO_02295 or KDHFCO_03965 or KDHFCO_05495 or KDHFCO_07585 or KDHFCO_07590 or KDHFCO_09030.
- H2O + Cyanoglycoside -> D-Glucose + Cyanohydrin in the cytosol. Cyanoglycoside glucohydrolase (EC 3.2.1.21), encoded by KDHFCO_01005 or KDHFCO_02295 or KDHFCO_03965 or KDHFCO_05495 or KDHFCO_07585 or KDHFCO_07590 or KDHFCO_09030.
- H2O + beta-Cellobiose -> 2 beta-D-Glucose in the cytosol. cellobiose glucohydrolase (EC 3.2.1.21), encoded by KDHFCO_01005 or KDHFCO_02295 or KDHFCO_03965 or KDHFCO_05495 or KDHFCO_07585 or KDHFCO_07590 or KDHFCO_09030.
- H2O + alpha-Cellobiose -> 2 ALPHA-D-GLUCOSE in the cytosol. cellobiose glucohydrolase (EC 3.2.1.21), encoded by KDHFCO_01005 or KDHFCO_02295 or KDHFCO_03965 or KDHFCO_05495 or KDHFCO_07585 or KDHFCO_07590 or KDHFCO_09030.
- H2O + Cyanoglycoside -> beta-D-Glucose + Cyanohydrin in the cytosol. Cyanoglycoside glucohydrolase (EC 3.2.1.21), encoded by KDHFCO_01005 or KDHFCO_02295 or KDHFCO_03965 or KDHFCO_05495 or KDHFCO_07585 or KDHFCO_07590 or KDHFCO_09030.
- H2O + Cyanoglycoside -> Cyanohydrin + ALPHA-D-GLUCOSE in the cytosol. Cyanoglycoside glucohydrolase (EC 3.2.1.21), encoded by KDHFCO_01005 or KDHFCO_02295 or KDHFCO_03965 or KDHFCO_05495 or KDHFCO_07585 or KDHFCO_07590 or KDHFCO_09030.
- H2O + beta-D-Glucosyl-2-coumarinate -> beta-D-Glucose + 2-Coumarinate in the cytosol. beta-D-Glucosyl-2-coumarinate glucohydrolase (EC 3.2.1.21), encoded by KDHFCO_01005 or KDHFCO_02295 or KDHFCO_03965 or KDHFCO_05495 or KDHFCO_07585 or KDHFCO_07590 or KDHFCO_09030.
- H2O + beta-D-Glucosyl-2-coumarinate -> 2-Coumarinate + ALPHA-D-GLUCOSE in the cytosol. beta-D-Glucosyl-2-coumarinate glucohydrolase (EC 3.2.1.21), encoded by KDHFCO_01005 or KDHFCO_02295 or KDHFCO_03965 or KDHFCO_05495 or KDHFCO_07585 or KDHFCO_07590 or KDHFCO_09030.
- H2O + Cellulose -> beta-D-Glucose in the cytosol. 1,4-beta-D-Glucan glucohydrolase (EC 3.2.1.21), encoded by KDHFCO_01005 or KDHFCO_02295 or KDHFCO_03965 or KDHFCO_05495 or KDHFCO_07585 or KDHFCO_07590 or KDHFCO_09030.
- 499 H2O + Cellulose-e0 -> 500 D-Glucose in the extracellular space. Extracellular cellulose degradation (EC 3.2.1.21), encoded by KDHFCO_01005 or KDHFCO_02295 or KDHFCO_03965 or KDHFCO_05495 or KDHFCO_07585 or KDHFCO_07590 or KDHFCO_09030.

Genes: KDHFCO_01005, KDHFCO_02295, KDHFCO_03965, KDHFCO_05495, KDHFCO_07585, KDHFCO_07590, KDHFCO_09030